Sulfur metabolism in Escherichia coli 99 0839
Subsystem of AGORA2 Escherichia coli 99 0839, a genome-scale metabolic model of Escherichia coli 99 0839, version 2.01. It holds 12 reactions and 21 genes.

reaction | equation | compartment | EC | gene rule | PMID
S-Alkyl-L-cysteine S-oxide alkyl-sulfenate-lyase | S-Alkyl-L-cysteine S-oxide <=> 2-aminoacrylic acid + Alkyl sulfenate | cytosol | - | WP_001302355.1 or BC42_RS07060 | -
thiol-containing-reductant:hydroperoxide oxidoreductase | 2 Aryl thiol + Hydroperoxide <=> H2O + alcohol + Oxidized thiol-containing reductant (R-S-S-R) | cytosol | - | WP_001068682.1 or WP_000152320.1 | -
S-Methyl-3-phospho-1-thio-D-glycerate phosphohydrolase | H2O + S-Methyl-3-phospho-1-thio-D-glycerate <=> H+ + S-Methyl-1-thio-D-glycerate + phosphate | cytosol | - | BC42_RS05215 or WP_000032691.1 | -
Sulfoacetaldehyde acetyltransferase | phosphate + Sulfoacetaldehyde => Acetyl phosphate + H+ + Sulfite | cytosol | 2.3.3.15 | BC42_RS21155 or WP_001285914.1 | -
sulfite reductase (NADPH2) | 5 H+ + 3 NADPH + Sulfite => 3 H2O + Hydrogen sulfide + 3 NADP+ | cytosol | 1.8.1.2 | 1005432.3.3470_14.peg or 1005432.3.3471_15.peg | -
Thiosulfate thiol sulfurtransferase | 2 Reduced glutathione + thiosulfate(2-) <=> Oxidized glutathione + Hydrogen sulfide + Sulfite | cytosol | - | WP_000144581.1 | -
Thiosulfate Sulfurtransferase | hydrogen cyanide + thiosulfate(2-) <=> H+ + Sulfite + thiocyanate | cytosol | 2.8.1.1 | BC42_RS05015 | -
Sulfate adenyltransferase | ATP + GTP + H2O + sulfate => 5-adenylyl sulfate(2-) + GDP + phosphate + Diphosphate | cytosol | 2.7.7.4 | (WP_000372111.1 or BC42_RS08055) and BC42_RS08060 | -
Taurine dioxygenase | 2-Oxoglutarate + O2 + Taurine => Aminoacetaldehyde + CO2 + H+ + Sulfite + Succinate | cytosol | 1.14.11.17 | BC42_RS20990 | -
FMN-dependent monooxygenase taurine | Reduced FMN + O2 + Taurine => Aminoacetaldehyde + FMN + H2O + H+ + Sulfite | cytosol | - | BC42_RS18180 or WP_000055981.1 | -
AMP,sulfite:thioredoxin-disulfide oxidoreductase(adenosine-5-phosphosulfate-forming) | H2O + Phosphoadenosine phosphosulfate + Reduced thioredoxin => AMP + 2 H+ + phosphate + Sulfite + Oxidized thioredoxin | cytosol | 1.8.4.10 | BC42_RS08010 and unknown gene | -
Thioredoxin reductase (EC 1.8.1.9) | H+ + NADPH + Oxidized thioredoxin <=> NADP+ + Reduced thioredoxin | cytosol | 1.8.1.9 | WP_000537418.1 or BC42_RS18405 | -

Genes: WP_001302355.1, BC42_RS07060, WP_001068682.1, WP_000152320.1, BC42_RS05215, WP_000032691.1, BC42_RS08010, BC42_RS21155, WP_001285914.1, WP_000372111.1, BC42_RS08055, BC42_RS08060, 1005432.3.3470_14.peg, 1005432.3.3471_15.peg, BC42_RS20990, BC42_RS18180, WP_000055981.1, BC42_RS05015, WP_000537418.1, BC42_RS18405, WP_000144581.1